Nucleotide Metabolism in an organism or community that the file does not name
Subsystem of SRR9220747.asm1 (Gibbons-Lab/2021_microbiome_course_data), a genome-scale metabolic model of an organism or community that the file does not name. It holds 14 reactions and 13 genes.
The model file names no subsystems; reactions are grouped by the subsystem or pathway that their identifiers have in BiGG, VMH, KEGG or MetaCyc, so a group may be only a fragment of its pathway.

reaction | equation | compartment | EC | gene rule | PMID
Adenylate kinase (Inorganic triphosphate) | AMP + Inorganic triphosphate <=> ADP + Diphosphate | cytosol | 2.7.4.3 | k141_23_402 | -
Adenylate kinase (Inorganic triphosphate) | AMP + Inorganic triphosphate <=> ADP + Diphosphate | cytosol | - | k141_23_402 | -
NCAIR synthetase and NCAIR mutase | 5-amino-1-(5-phospho-D-ribosyl)imidazole + ATP + Bicarbonate => 5-amino-1-(5-phospho-D-ribosyl)imidazole-4-carboxylate + ADP + H+ + Phosphate | cytosol | - | k141_33_48 and k141_33_49 | -
Aspartate carbamoyltransferase | L-Aspartate + Carbamoyl phosphate => N-Carbamoyl-L-aspartate + H+ + Phosphate | cytosol | - | k141_33_335 | -
ATP pyridoxal 5'-phosphotransferase | ATP + Pyridoxamine => ADP + Pyridoxamine 5'-phosphate + H+ | cytosol | - | k141_22_26 | -
DTTP cytidine 5'-phosphotransferase | Cytidine + DTTP <=> CMP + DTDP + H+ | cytosol | - | - | -
NAD kinase dTTP | DTTP + NAD+ <=> DTDP + NADP+ + H+ | cytosol | - | k141_33_505 | -
CTP synthase  NH3 | ATP + Ammonium + UTP => ADP + CTP + 2 H+ + Phosphate | cytosol | 6.3.4.2 | k141_33_277 | -
Dihydoorotic acid dehydrogenase NAD | (S)-Dihydroorotate + NAD+ => H+ + NADH + Orotate | cytosol | - | k141_33_340 | -
Deoxyribokinase | ATP + Deoxyribose => 2-Deoxy-D-ribose 5-phosphate + ADP + H+ | cytosol | - | k141_16_30 | -
Glutamyl-tRNA synthetase | ATP + L-Glutamate + TRNA (Glu) => AMP + L-Glutamyl-tRNA(Glu) + Diphosphate | cytosol | - | k141_23_237 | -
5-Methylcytosine aminohydrolase | 5-Methylcytosine + H2O + H+ => Ammonium + Thymine | cytosol | 3.5.4.1 | k141_12_8 or k141_33_115 | -
Purine-nucleoside phosphorylase (Deoxyguanosine) | Deoxyguanosine + Phosphate <=> 2-Deoxy-D-ribose 1-phosphate + Guanine | cytosol | - | - | -
ITP cytidine 5'-phosphotransferase | Cytidine + ITP => CMP + IDP + H+ | cytosol | - | k141_33_442 | -

Genes: k141_23_402, k141_33_48, k141_33_49, k141_33_335, k141_22_26, k141_33_277, k141_33_340, k141_16_30, k141_23_237, k141_12_8, k141_33_115, k141_33_505, k141_33_442